Glutamate metabolism in Atopobium minutum DSM 20586
Subsystem of EMBL GEMs Atopobium minutum DSM 20586, a genome-scale metabolic model of Atopobium minutum DSM 20586. It holds 3 reactions and 3 genes.
The model file names no subsystems; reactions are grouped by the subsystem or pathway that their identifiers have in BiGG, VMH, KEGG or MetaCyc, so a group may be only a fragment of its pathway.

1. Glutamine synthetase, EC 6.3.1.2
   ATP + L-Glutamate + Ammonium -> ADP + L-Glutamine + H+ + Phosphate  (cytosol)
   Genes: WP_002563402.1 or WP_002564055.1

2. Glutamate dehydrogenase  NAD, EC 1.4.1.4
   L-Glutamate + H2O + Nicotinamide adenine dinucleotide -> 2-Oxoglutarate + H+ + Nicotinamide adenine dinucleotide - reduced + Ammonium  (cytosol)
   Genes: WP_002563421.1

3. Glutamate dehydrogenase (NADP), EC 1.4.1.4
   L-Glutamate + H2O + Nicotinamide adenine dinucleotide phosphate <-> 2-Oxoglutarate + H+ + Nicotinamide adenine dinucleotide phosphate - reduced + Ammonium  (cytosol)
   Genes: WP_002563421.1

Genes: WP_002563402.1, WP_002564055.1, WP_002563421.1